AGORA2 Enterococcus faecalis ATCC 27275: Xenobiotics metabolism
Organism: Enterococcus faecalis ATCC 27275
35 reactions and 30 genes.

1. 5-Amino-4-imidazole carboxylate synthase (AIZLCS)
   5-Aminoimidazole + CO2 ⇌ 4-Amino-5-imidazolecarboxylic acid + H+  (cytosol)
   Genes: WP_002355939.1

2. alcophosphamide:NAD+ oxidoreductase (APOR)
   Aldophosphamide + H+ + NADH ⇌ Alcophosphamide + NAD+  (cytosol)
   Genes: WP_002365378.1 or UO9_RS12170 or WP_002357501.1 or UO9_RS11260 or UO9_RS07635

3. 2-carboxybenzaldehyde dehydrogenase (CBZALDDH)
   H2O + NAD+ + o-Formylbenzoic acid ⇌ 2 H+ + NADH + Phthalate  (cytosol)
   Genes: UO9_RS09330 or WP_002381968.1

4. 3-Carboxy-2-hydroxymuconate semialdehyde decarboxylase (CHMSADC)
   2-Hydroxymuconate semialdehyde + CO2 ⇌ 3-Carboxy-2-hydroxymuconate semialdehyde + H+  (cytosol)
   Genes: WP_002355939.1

5. Cyanohydrin benzaldehyde-lyase (CHNZALDL)
   Cyanohydrin ⇌ hydrogen cyanide + Ketone  (cytosol)
   Genes: WP_002331202.1

6. cyclic-imide amidohydrolase (decyclicizing) (CIAH)
   H2O + 2,5-Pyrroledione ⇌ H+ + Maleamate  (cytosol)
   Genes: WP_002365023.1 or UO9_RS14695

7. Bis(4-chlorophenyl)methane carboxylase (CLPMC)
   Bis(4-chlorophenyl)methane + CO2 ⇌ Bis(4-chlorophenyl)acetate + H+  (cytosol)
   Genes: WP_002355939.1

8. cis-3-Chloro-2-propene-1-ol:NAD+ oxidoreductase (CLPOR)
   cis-3-Chloro-2-propene-1-ol + NAD+ ⇌ cis-3-Chloroallyl aldehyde + H+ + NADH  (cytosol)
   Genes: UO9_RS11260 or WP_002365378.1 or UO9_RS12170 or WP_002357501.1 or UO9_RS07635

9. Cyromazine hydrolase (CMZNH)
   Cyclopropylmelamine + H2O + H+ ⇌ N-Cyclopropylammeline + Ammonium  (cytosol)
   Genes: UO9_RS14290

10. N-Cyclopropylammeline Hydrolase (CPAMLNH)
   N-Cyclopropylammeline + H2O + H+ ⇌ N-Cyclopropylammelide + Ammonium  (cytosol)
   Genes: UO9_RS14290

11. N-Cyclopropylammelide Hydrolase (CPALDH)
   N-Cyclopropylammelide + H2O + H+ ⇌ Cyanuric acid + Cyclopropylamine  (cytosol)
   Genes: UO9_RS14290

12. Cephalosporin-C acetylhdrolase (CSPRNAH)
   Cephalosporin C + H2O ⇌ Acetate + Deacetylcephalosporin C + H+  (cytosol)
   Genes: WP_002364998.1

13. Dichloromethane chloride-lyase (chloride-hydrolysing) (DCMTHCL)
   Dichloromethane + H2O ⇌ 2 Hydrochloric Acid + formaldehyde  (cytosol)
   Genes: UO9_RS15115

14. formaldehyde:NAD+ oxidoreductase (mycothiol-formylating) (FALDOR)
   formaldehyde + Mycothiol + NAD+ ⇌ H+ + NADH + S-Formylmycothiol  (cytosol)
   Genes: WP_002381968.1 or UO9_RS09330

15. 5-deoxy-5-fluorocytidine aminohydrolase (DOFCAH)
   5-Deoxy-5-fluorocytidine + H2O + H+ ⇌ 5-Deoxy-5-fluorouridine + Ammonium  (cytosol)
   Genes: UO9_RS08040

16. N-Formimino-L-aspartate hydroxylase (FASPH)
   N-Formimino-L-aspartate ⇌ H2O + Imidazolone acetate  (cytosol)
   Genes: UO9_RS16555

17. N-Formimino-L-aspartate iminohydrolase (FASPIH)
   H2O + N-Formimino-L-aspartate ⇌ N-Formyl-L-aspartate + Ammonium  (cytosol)
   Genes: UO9_RS16620

18. ATP:5-fluorodeoxyuridine 5-phosphotransferase (FDOUPT)
   5-Fluorodeoxyuridine + ATP ⇌ 5-Fluorodeoxyuridine monophosphate + ADP  (cytosol)
   Genes: WP_002394772.1

19. 5-fluorouridine monophosphate:diphosphate phospho-alpha-D-ribosyl-transferase (FUMNPRT)
   5-Fluorouracil + H+ + 5-Phospho-alpha-D-ribose 1-diphosphate ⇌ 5-Fluorouridine monophosphate + Diphosphate  (cytosol)
   Genes: UO9_RS11970 or WP_002382407.1

20. 2-hydroxybiphenyl-2-sulfinate sulfohydrolase (HBPSSH)
   H2O + 2-(2-Hydroxyphenyl)benzenesulfinate ⇌ 2-Hydroxybiphenyl + H+ + Sulfite  (cytosol)
   Genes: WP_002365582.1

21. 2-Hydroxy-cyclohexan-1-one amidohydrolase (HCHAH)
   epsilon-Caprolactam + H2O ⇌ 6-Aminohexanoate  (cytosol)
   Genes: UO9_RS16555

22. 2-Hydroxyisophthalate Decarboxylase (HIPDC)
   H+ + 2-Hydroxy-1,3-benzenedicarboxylic acid ⇌ CO2 + Salicylic acid, o-Hydroxybenzoic acid  (cytosol)
   Genes: WP_002355939.1

23. Trichloroethanol:NAD+ Oxidoreductase (HMR_7038), EC 1.1.1.1
   Chloral Hydrate + H+ + NADH → Trichloroethanol + H2O + NAD+  (cytosol)
   Genes: UO9_RS07635 or UO9_RS11260 or UO9_RS12170 or WP_002365378.1 or WP_002357501.1

24. 4-Hydroxymethylsalicylaldehyde: NAD+ Oxidoreductase (HMSALDOR)
   2-Hydroxy-4-hydroxymethyl-benzaldehyde + H2O + NAD+ ⇌ 4-Hydroxymethylsalicylate + 2 H+ + NADH  (cytosol)
   Genes: WP_002381968.1 or UO9_RS09330

25. 1-Hydroxy-2-naphthaldehyde: NAD+ Oxidoreductase (HNALDOR)
   1-Hydroxy-2-naphthaldehyde + H2O + NAD+ ⇌ 1-Hydroxy-2-naphthoate + 2 H+ + NADH  (cytosol)
   Genes: UO9_RS09330 or WP_002381968.1

26. 4-hydroxy-5-phenyltetrahydro-1,3-oxazin-2-one:NAD+ oxidoreductase (HPTHOOR)
   4-Hydroxy-5-phenyltetrahydro-1,3-oxazin-2-one + NAD+ ⇌ 5-Phenyl-1,3-oxazinane-2,4-dione + H+ + NADH  (cytosol)
   Genes: UO9_RS07635 or UO9_RS11260 or UO9_RS12170 or WP_002365378.1 or WP_002357501.1

27. ATP:5-methyldeoxycytidine-5-phosphate phosphotransferase (MDOCPPT)
   ATP + Deoxy-5-methylcytidylate ⇌ 5-Methyldeoxycytidine diphosphate + ADP  (cytosol)
   Genes: WP_002356761.1

28. 3-Methylsalicylaldehyde: NAD+ Oxidoreductase (MSALDOR)
   H2O + 2-Hydroxy-3-methylbenzaldehyde + NAD+ ⇌ 3-Methylsalicylate + 2 H+ + NADH  (cytosol)
   Genes: WP_002381968.1 or UO9_RS09330

29. 1-Naphthaldehyde: NAD+ Oxidoreductase (NPTHALDOR)
   1-Naphthaldehyde + H2O + NAD+ ⇌ alpha-Naphthoic acid + 2 H+ + NADH  (cytosol)
   Genes: UO9_RS09330 or WP_002381968.1

30. 2-Naphthaldehyde: NAD+ Oxidoreductase (NPTHLTOR)
   2-Naphthaldehyde + H2O + NAD+ ⇌ beta-Naphthoic acid + 2 H+ + NADH  (cytosol)
   Genes: UO9_RS09330 or WP_002381968.1

31. 2-phenyl-1,3-propanediol monocarbamate:NAD+ oxidoreductase (PPDMCOR)
   2-Phenyl-1,3-propanediol monocarbamate + NAD+ ⇌ 3-Carbamoyl-2-phenylpropionaldehyde + H+ + NADH  (cytosol)
   Genes: WP_002357501.1 or UO9_RS12170 or WP_002365378.1 or UO9_RS11260 or UO9_RS07635

32. ATP:streptomycin 6-phosphotransferase (SMCNPT)
   ATP + Streptomycin ⇌ ADP + Streptomycin 6-phosphate  (cytosol)
   Genes: WP_025193098.1 or UO9_RS06895

33. trans-3-Chloro-2-propene-1-ol:NAD+ oxidoreductase (TCLPOR)
   NAD+ + trans-3-Chloro-2-propene-1-ol ⇌ H+ + NADH + trans-3-Chloroallyl aldehyde  (cytosol)
   Genes: UO9_RS07635 or WP_002357501.1 or WP_002365378.1 or UO9_RS12170 or UO9_RS11260

34. 6-thioinosine 5-monophosphate:NAD+ oxidoreductase (TIMNPOR)
   6-Thioinosine 5-monophosphate + H2O + NAD+ ⇌ 6-Thioxanthine 5-monophosphate + H+ + NADH  (cytosol)
   Genes: WP_002355966.1

35. ATP:viomycin O-phosphotransferase (VMCNPT)
   ATP + Viomycin ⇌ ADP + H+ + O-Phosphoviomycin  (cytosol)
   Genes: WP_002355572.1 or WP_002391508.1 or WP_002372260.1 or UO9_RS14110 or WP_002356498.1